# Metabolic pathways - Aquirhabdus parva (part 7 of 7)
KEGG pathway mbah01100
Organism: Aquirhabdus parva (Prokaryotes > Bacteria > other Gammaproteobacteria > Aquirhabdus)
Genes are placed on KEGG's reference pathway by orthology. The organism may not use every step.

## Further reactions
- sn-Glycerol 3-phosphate <=> Glycerone phosphate. sn-Glycerol 3-phosphate + FAD <=> Glycerone phosphate + FADH2 (R00848, EC 1.1.5.3). Catalysed by glycerol-3-phosphate dehydrogenase: HYN46_14955.
- Acylglycerone phosphate <=> O-Alkylglycerone phosphate. Acylglycerone phosphate + Long-chain alcohol <=> O-Alkylglycerone phosphate + Long-chain acid anion (R04311, EC 2.5.1.26). Catalysed by alkyldihydroxyacetonephosphate synthase: HYN46_14960.
- 1-Organyl-2-lyso-sn-glycero-3-phosphocholine <=> 1-Radyl-2-acyl-sn-glycero-3-phosphocholine. 1-Radyl-2-acyl-sn-glycero-3-phosphocholine + H2O <=> 1-Organyl-2-lyso-sn-glycero-3-phosphocholine + Carboxylate (R07387, EC 3.1.1.4). Catalysed by phospholipase A1/A2: HYN46_12480; TAG lipase / steryl ester hydrolase / phospholipase A2 / LPA acyltransferase: HYN46_14580.
- 1-Aminocyclopropane-1-carboxylate <=> 2-Oxobutanoate. 1-Aminocyclopropane-1-carboxylate + H2O <=> 2-Oxobutanoate + Ammonia (R00997, EC 3.5.99.7). Catalysed by 1-aminocyclopropane-1-carboxylate deaminase: HYN46_02110.
- Ethanolamine <=> Acetaldehyde. Ethanolamine <=> Acetaldehyde + Ammonia (R00749, EC 4.3.1.7). Catalysed by ethanolamine ammonia-lyase large subunit: HYN46_00435, HYN46_10330; ethanolamine ammonia-lyase small subunit: HYN46_00430, HYN46_10325.
- CDP-diacylglycerol <=> Phosphatidylglycerophosphate. CDP-diacylglycerol + sn-Glycerol 3-phosphate <=> CMP + Phosphatidylglycerophosphate (R01801, EC 2.7.8.5). Catalysed by CDP-diacylglycerol---glycerol-3-phosphate 3-phosphatidyltransferase: pgsA (HYN46_00175).
- Phosphatidylglycerophosphate <=> Phosphatidylglycerol. Phosphatidylglycerophosphate + H2O <=> Phosphatidylglycerol + Orthophosphate (R02029, EC 3.1.3.27). Catalysed by phosphatidylglycerophosphatase A: HYN46_00495.
- D-Glucose 6-phosphate <=> D-Fructose 6-phosphate (R00771, EC 5.3.1.9). Catalysed by glucose-6-phosphate isomerase: HYN46_16345.
- Glutathione <=> Cys-Gly. Glutathione + H2O <=> Cys-Gly + L-Glutamate (R00494, EC 3.4.19.13). Catalysed by gamma-glutamyltranspeptidase / glutathione hydrolase: ggt (HYN46_08350).
- Cys-Gly <=> Glycine + L-Cysteine. Cys-Gly + H2O <=> L-Cysteine + Glycine (R00899, EC 3.4.11.1, 3.4.11.2). Catalysed by leucyl aminopeptidase: HYN46_00970; aminopeptidase N: HYN46_05525.
- Glutathione <=> (5-L-Glutamyl)-L-amino acid. Glutathione + L-Amino acid <=> Cys-Gly + (5-L-Glutamyl)-L-amino acid (R01262, EC 2.3.2.2). Catalysed by gamma-glutamyltranspeptidase / glutathione hydrolase: ggt.
- Glutathione <=> R-S-Glutathione. RX + Glutathione <=> Halide + R-S-Glutathione (R03522, EC 2.5.1.18). Catalysed by glutathione S-transferase: HYN46_01070, HYN46_04155, HYN46_04725, HYN46_05505, HYN46_06390, HYN46_14530, HYN46_14720, HYN46_15800, HYN46_16005.
- R-S-Glutathione <=> R-S-Cysteinylglycine. R-S-Glutathione + H2O <=> R-S-Cysteinylglycine + L-Glutamate (R03916, EC 2.3.2.2). Catalysed by gamma-glutamyltranspeptidase / glutathione hydrolase: ggt.
- R-S-Cysteinylglycine <=> S-Substituted L-cysteine. R-S-Cysteinylglycine + H2O <=> S-Substituted L-cysteine + Glycine (R04951, EC 3.4.11.1, 3.4.11.2). Catalysed by leucyl aminopeptidase: HYN46_00970; aminopeptidase N: HYN46_05525.
- Glutathione disulfide <=> Glutathione. Hydrogen peroxide + 2 Glutathione <=> Glutathione disulfide + 2 H2O (R00274, EC 1.11.1.9). Catalysed by glutathione peroxidase: HYN46_06520.
- Nitroalkane <=> Nitrite. Ethylnitronate + Oxygen + Reduced FMN <=> Acetaldehyde + Nitrite + FMN + H2O (R00025, EC 1.13.12.16). Catalysed by nitronate monooxygenase: HYN46_04425, HYN46_09395.
- Peptide <=> L-Proline. Peptide + H2O <=> L-Proline + Peptide (R00135, EC 3.4.11.5). Catalysed by proline iminopeptidase: pip (HYN46_03910).
- L-Asparagine <=> L-Aspartate. L-Asparagine + H2O <=> L-Aspartate + Ammonia (R00485, EC 3.5.1.1, 3.5.1.38). Catalysed by L-asparaginase: HYN46_10595; glutamin-(asparagin-)ase: HYN46_08425.
- Nitrile <=> Ammonia. Nitrile + 2 H2O <=> Carboxylate + Ammonia (R00540, EC 3.5.5.1). Catalysed by nitrilase: HYN46_12955.
- ITP <=> IMP. ITP + H2O <=> IMP + Diphosphate (R00720, EC 3.6.1.66). Catalysed by XTP/dITP diphosphohydrolase: rdgB; nucleoside triphosphate diphosphatase: HYN46_12055.
- ITP <=> IDP. ATP + IDP <=> ADP + ITP (R00722, EC 2.7.4.6). Catalysed by nucleoside-diphosphate kinase: HYN46_09375.
- Ethanol <=> Acetaldehyde. Ethanol + NADP+ <=> Acetaldehyde + NADPH + H+ (R00746, EC 1.1.1.2). Catalysed by alcohol/geraniol dehydrogenase (NADP+): HYN46_11725.
- Ethanol <=> Acetaldehyde. Ethanol + NAD+ <=> Acetaldehyde + NADH + H+ (R00754, EC 1.1.1.1). Catalysed by S-(hydroxymethyl)glutathione dehydrogenase / alcohol dehydrogenase: HYN46_01555.
- O-Acetyl-L-homoserine <=> L-Homocysteine. O-Acetyl-L-homoserine + Hydrogen sulfide <=> L-Homocysteine + Acetate (R01287, EC 2.5.1.49). Catalysed by O-acetylhomoserine (thiol)-lyase: HYN46_11800.
- Acyl-[acyl-carrier protein] <=> trans-2,3-Dehydroacyl-[acyl-carrier protein]. Acyl-[acyl-carrier protein] + NADP+ <=> trans-2,3-Dehydroacyl-[acyl-carrier protein] + NADPH + H+ (R01404, EC 1.3.1.10). Catalysed by enoyl-[acyl-carrier protein] reductase I: HYN46_07670.
- 5-Methylcytosine <=> Thymine. 5-Methylcytosine + H2O <=> Thymine + Ammonia (R01411, EC 3.5.4.1). Catalysed by cytosine/creatinine deaminase: HYN46_06820.
- Cob(I)alamin <=> Cobamide coenzyme. ATP + Cob(I)alamin <=> Triphosphate + Cobamide coenzyme (R01492, EC 2.5.1.17). Catalysed by cob(I)alamin adenosyltransferase: HYN46_03740.
- Deoxycytidine <=> dCMP. dCMP + H2O <=> Deoxycytidine + Orthophosphate (R01664, EC 3.1.3.5). Catalysed by 5'/3'-nucleotidase: surE.
- Pyridoxal <=> Pyridoxamine. Pyridoxamine + H2O + Oxygen <=> Pyridoxal + Ammonia + Hydrogen peroxide (R01710, EC 1.4.3.5). Catalysed by pyridoxamine 5'-phosphate oxidase: pdxH.
- Pyridoxal <=> Pyridoxine. Pyridoxine + Oxygen <=> Pyridoxal + Hydrogen peroxide (R01711, EC 1.4.3.5). Catalysed by pyridoxamine 5'-phosphate oxidase: pdxH.
- 2-Keto-D-gluconic acid <=> D-Gluconic acid. D-Gluconic acid + NADP+ <=> 2-Keto-D-gluconic acid + NADPH + H+ (R01739, EC 1.1.1.215). Catalysed by glyoxylate/hydroxypyruvate/2-ketogluconate reductase: HYN46_03715.
- 2-Keto-D-gluconic acid <=> D-Gluconic acid. D-Gluconic acid + FAD <=> 2-Keto-D-gluconic acid + FADH2 (R01741, EC 1.1.99.3). Catalysed by gluconate 2-dehydrogenase alpha chain: HYN46_07290; gluconate 2-dehydrogenase gamma chain: HYN46_07295.
- O-Acetyl-L-homoserine <=> L-Homoserine. Acetyl-CoA + L-Homoserine <=> CoA + O-Acetyl-L-homoserine (R01776, EC 2.3.1.31). Catalysed by homoserine O-acetyltransferase/O-succinyltransferase: HYN46_00700.
- O-Acetyl-L-homoserine <=> L-Homocysteine. O-Acetyl-L-homoserine + Thiosulfate + Thioredoxin + H+ <=> L-Homocysteine + Sulfite + Thioredoxin disulfide + Acetate (R02026). Catalysed by O-acetylhomoserine (thiol)-lyase: HYN46_11800.
- Imidazole-4-acetaldehyde <=> Imidazole-4-acetate. Imidazole-4-acetaldehyde + NAD+ + H2O <=> Imidazole-4-acetate + NADH + H+ (R04065, EC 1.2.1.3). Catalysed by aldehyde dehydrogenase (NAD+): HYN46_09855.
- N-Methylhistamine <=> Methylimidazole acetaldehyde. N-Methylhistamine + H2O + Oxygen <=> Methylimidazole acetaldehyde + Ammonia + Hydrogen peroxide (R04674, EC 1.4.3.4). Catalysed by monoamine oxidase: HYN46_05395, HYN46_06955.
- Arachidonate <=> Phosphatidylcholine. Phosphatidylcholine + H2O <=> 1-Acyl-sn-glycero-3-phosphocholine + Arachidonate (R01317, EC 3.1.1.4). Catalysed by phospholipase A1/A2: HYN46_12480; TAG lipase / steryl ester hydrolase / phospholipase A2 / LPA acyltransferase: HYN46_14580.
- Nicotinamide-beta-riboside <=> Nicotinamide D-ribonucleotide. Nicotinamide D-ribonucleotide + H2O <=> Nicotinamide-beta-riboside + Orthophosphate (R02323, EC 3.1.3.5). Catalysed by 5'/3'-nucleotidase: surE.
- Nicotinamide D-ribonucleotide <=> NAD+. NAD+ + H2O <=> AMP + Nicotinamide D-ribonucleotide (R00103, EC 3.6.1.22, 3.6.1.9). Catalysed by NAD+ diphosphatase: HYN46_07710; nucleoside triphosphate diphosphatase: HYN46_12055.
- Nicotinamide D-ribonucleotide <=> NAD+. ATP + Nicotinamide D-ribonucleotide <=> Diphosphate + NAD+ (R00137, EC 2.7.7.1, 2.7.7.18). Catalysed by nicotinate-nucleotide adenylyltransferase: nadD; bifunctional NMN adenylyltransferase/nudix hydrolase: HYN46_05345, HYN46_07915.
- Nicotinamide D-ribonucleotide <=> Nicotinamide. Nicotinamide D-ribonucleotide + Diphosphate <=> Nicotinamide + 5-Phospho-alpha-D-ribose 1-diphosphate (R01271, EC 2.4.2.12). Catalysed by nicotinamide phosphoribosyltransferase: HYN46_07910, HYN46_15680.
- Deoxyuridine <=> dUMP. dUMP + H2O <=> Deoxyuridine + Orthophosphate (R02102, EC 3.1.3.5). Catalysed by 5'/3'-nucleotidase: surE.
- (R)-S-Lactoylglutathione <=> Methylglyoxal. (R)-S-Lactoylglutathione <=> Glutathione + Methylglyoxal (R02530, EC 4.4.1.5). Catalysed by lactoylglutathione lyase: gloA (HYN46_04715), HYN46_14085.
- beta-D-Fructose 6-phosphate <=> alpha-D-Glucose 6-phosphate. alpha-D-Glucose 6-phosphate <=> beta-D-Fructose 6-phosphate (R02740, EC 5.3.1.9). Catalysed by glucose-6-phosphate isomerase: HYN46_16345.
- 3-Oxoacyl-[acyl-carrier protein] <=> (3R)-3-Hydroxyacyl-[acyl-carrier protein]. (3R)-3-Hydroxyacyl-[acyl-carrier protein] + NADP+ <=> 3-Oxoacyl-[acyl-carrier protein] + NADPH + H+ (R02767, EC 1.1.1.100). Catalysed by 3-oxoacyl-[acyl-carrier protein] reductase: HYN46_03930, HYN46_05960, HYN46_08380, HYN46_15815.
- (3R)-3-Hydroxyacyl-[acyl-carrier protein] <=> trans-2,3-Dehydroacyl-[acyl-carrier protein]. (3R)-3-Hydroxyacyl-[acyl-carrier protein] <=> trans-2,3-Dehydroacyl-[acyl-carrier protein] + H2O (R10208, EC 4.2.1.59). Catalysed by 3-hydroxyacyl-[acyl-carrier protein] dehydratase / trans-2-decenoyl-[acyl-carrier protein] isomerase: HYN46_08250; 3-hydroxyacyl-[acyl-carrier-protein] dehydratase: fabZ.
- UDP-N-acetylmuramoyl-L-alanine <=> UDP-N-acetylmuramoyl-L-alanyl-D-glutamate. ATP + UDP-N-acetylmuramoyl-L-alanine + D-Glutamate <=> ADP + Orthophosphate + UDP-N-acetylmuramoyl-L-alanyl-D-glutamate (R02783, EC 6.3.2.9). Catalysed by UDP-N-acetylmuramoylalanine--D-glutamate ligase: HYN46_02390.
- UDP-N-acetylmuramoyl-L-alanyl-gamma-D-glutamyl-L-lysine <=> UDPMurNAc(oyl-L-Ala-D-gamma-Glu-L-Lys-D-Ala-D-Ala). ATP + UDP-N-acetylmuramoyl-L-alanyl-gamma-D-glutamyl-L-lysine + D-Alanyl-D-alanine <=> ADP + Orthophosphate + UDPMurNAc(oyl-L-Ala-D-gamma-Glu-L-Lys-D-Ala-D-Ala) (R04573, EC 6.3.2.10). Catalysed by UDP-N-acetylmuramoyl-tripeptide--D-alanyl-D-alanine ligase: murF.
- UDPMurNAc(oyl-L-Ala-D-gamma-Glu-L-Lys-D-Ala-D-Ala) <=> MurAc(oyl-L-Ala-D-gamma-Glu-L-Lys-D-Ala-D-Ala)-diphospho-undecaprenol. UDPMurNAc(oyl-L-Ala-D-gamma-Glu-L-Lys-D-Ala-D-Ala) + di-trans,poly-cis-Undecaprenyl phosphate <=> UMP + MurAc(oyl-L-Ala-D-gamma-Glu-L-Lys-D-Ala-D-Ala)-diphospho-undecaprenol (R05629, EC 2.7.8.13). Catalysed by phospho-N-acetylmuramoyl-pentapeptide-transferase: HYN46_15875.
- MurAc(oyl-L-Ala-D-gamma-Glu-L-Lys-D-Ala-D-Ala)-diphospho-undecaprenol <=> Undecaprenyl-diphospho-N-acetylmuramoyl-(N-acetylglucosamine)-L-alanyl-gamma-D-glutamyl-L-lysyl-D-alanyl-D-alanine. MurAc(oyl-L-Ala-D-gamma-Glu-L-Lys-D-Ala-D-Ala)-diphospho-undecaprenol + UDP-N-acetyl-alpha-D-glucosamine <=> Undecaprenyl-diphospho-N-acetylmuramoyl-(N-acetylglucosamine)-L-alanyl-gamma-D-glutamyl-L-lysyl-D-alanyl-D-alanine + UDP (R05662, EC 2.4.1.227). Catalysed by UDP-N-acetylglucosamine--N-acetylmuramyl-(pentapeptide) pyrophosphoryl-undecaprenol N-acetylglucosamine transferase: murG.
- XTP <=> Xanthosine 5'-phosphate. XTP + H2O <=> Xanthosine 5'-phosphate + Diphosphate (R02720, EC 3.6.1.66). Catalysed by XTP/dITP diphosphohydrolase: rdgB.
- 5-Hydroxyindoleacetaldehyde <=> Serotonin. Serotonin + H2O + Oxygen <=> 5-Hydroxyindoleacetaldehyde + Ammonia + Hydrogen peroxide (R02908, EC 1.4.3.4). Catalysed by monoamine oxidase: HYN46_05395, HYN46_06955.
- Pantetheine <=> Pantetheine 4'-phosphate. ATP + Pantetheine <=> ADP + Pantetheine 4'-phosphate (R02971, EC 2.7.1.33). Catalysed by type III pantothenate kinase: HYN46_03825.
- UDP-N-acetylmuramoyl-L-alanine <=> UDP-N-acetylmuramate. ATP + UDP-N-acetylmuramate + L-Alanine <=> ADP + Orthophosphate + UDP-N-acetylmuramoyl-L-alanine (R03193, EC 6.3.2.8). Catalysed by UDP-N-acetylmuramate--alanine ligase: HYN46_01025.
- 4-Trimethylammoniobutanal <=> 4-Trimethylammoniobutanoate. 4-Trimethylammoniobutanal + NAD+ + H2O <=> 4-Trimethylammoniobutanoate + NADH + H+ (R03283, EC 1.2.1.3). Catalysed by aldehyde dehydrogenase (NAD+): HYN46_09855.
- 2-Carboxy-2,5-dihydro-5-oxofuran-2-acetate <=> 2-Oxo-2,3-dihydrofuran-5-acetate. 2-Carboxy-2,5-dihydro-5-oxofuran-2-acetate <=> 2-Oxo-2,3-dihydrofuran-5-acetate + CO2 (R03470, EC 4.1.1.44). Catalysed by 4-carboxymuconolactone decarboxylase: HYN46_00120.
- 2',3'-Cyclic AMP <=> 3'-AMP. 2',3'-Cyclic AMP + H2O <=> 3'-AMP (R03537, EC 3.1.4.16). Catalysed by 2',3'-cyclic-nucleotide 2'-phosphodiesterase / 3'-nucleotidase: HYN46_02855, HYN46_09730.
- 3'-AMP <=> Adenosine. 3'-AMP + H2O <=> Adenosine + Orthophosphate (R01562, EC 3.1.3.6). Catalysed by 2',3'-cyclic-nucleotide 2'-phosphodiesterase / 3'-nucleotidase: HYN46_02855, HYN46_09730; 5'/3'-nucleotidase: surE.
- 2',3'-Cyclic UMP <=> 3'-UMP. 2',3'-Cyclic UMP + H2O <=> 3'-UMP (R03538, EC 3.1.4.16). Catalysed by 2',3'-cyclic-nucleotide 2'-phosphodiesterase / 3'-nucleotidase: HYN46_02855, HYN46_09730.
- 3'-UMP <=> Uridine. 3'-UMP + H2O <=> Uridine + Orthophosphate (R01877, EC 3.1.3.6). Catalysed by 2',3'-cyclic-nucleotide 2'-phosphodiesterase / 3'-nucleotidase: HYN46_02855, HYN46_09730; 5'/3'-nucleotidase: surE.
- Cyanate <=> Carbamate. Cyanate + H+ + HCO3- <=> CO2 + Carbamate (R03546, EC 4.2.1.104). Catalysed by cyanate lyase: cynS (HYN46_03705).
- Carbamate <=> Carbamoyl phosphate. ATP + Carbamate <=> ADP + Carbamoyl phosphate (R01395, EC 6.3.5.5). Catalysed by carbamoyl-phosphate synthase large subunit: HYN46_10245; carbamoyl-phosphate synthase small subunit: HYN46_10240.
- L-Selenocysteine <=> L-Alanine + Hydrogen selenide. L-Selenocysteine + Reduced acceptor <=> Hydrogen selenide + L-Alanine + Acceptor (R03599, EC 4.4.1.16). Catalysed by cysteine desulfurase / selenocysteine lyase: sufS (HYN46_03005).
- Linoleate <=> Phosphatidylcholine. Phosphatidylcholine + H2O <=> 1-Acyl-sn-glycero-3-phosphocholine + Linoleate (R07064, EC 3.1.1.4). Catalysed by phospholipase A1/A2: HYN46_12480; TAG lipase / steryl ester hydrolase / phospholipase A2 / LPA acyltransferase: HYN46_14580.
- Glutaminyl-tRNA <=> L-Glutamine. ATP + L-Glutamine + tRNA(Gln) <=> AMP + Diphosphate + Glutaminyl-tRNA (R03652, EC 6.1.1.18). Catalysed by glutaminyl-tRNA synthetase: HYN46_08645.
- Aminoacetone <=> Methylglyoxal. Aminoacetone + H2O + Oxygen <=> Methylglyoxal + Ammonia + Hydrogen peroxide (R02529, EC 1.4.3.4). Catalysed by monoamine oxidase: HYN46_05395, HYN46_06955.
- Phylloquinone <=> Phylloquinol. Phylloquinone + NADH + H+ <=> Phylloquinol + NAD+ (R03816, EC 1.6.5.2). Catalysed by NAD(P)H dehydrogenase (quinone): HYN46_04750, HYN46_08835, HYN46_09045.
- Glutaminyl-tRNA <=> L-Glutamyl-tRNA(Gln). Glutaminyl-tRNA + L-Glutamate + Orthophosphate + ADP <=> L-Glutamyl-tRNA(Gln) + L-Glutamine + ATP + H2O (R03905, EC 6.3.5.7). Catalysed by aspartyl-tRNA(Asn)/glutamyl-tRNA(Gln) amidotransferase subunit A: HYN46_09715; aspartyl-tRNA(Asn)/glutamyl-tRNA(Gln) amidotransferase subunit B: HYN46_09720; aspartyl-tRNA(Asn)/glutamyl-tRNA(Gln) amidotransferase subunit C: HYN46_09710.
- 2',3'-Cyclic CMP <=> 3'-CMP. 2',3'-Cyclic CMP + H2O <=> 3'-CMP (R03929, EC 3.1.4.16). Catalysed by 2',3'-cyclic-nucleotide 2'-phosphodiesterase / 3'-nucleotidase: HYN46_02855, HYN46_09730.
- 3'-CMP <=> Cytidine. 3'-CMP + H2O <=> Cytidine + Orthophosphate (R02370, EC 3.1.3.6). Catalysed by 2',3'-cyclic-nucleotide 2'-phosphodiesterase / 3'-nucleotidase: HYN46_02855, HYN46_09730; 5'/3'-nucleotidase: surE.
- 3-Hydroxyisovaleryl-CoA <=> 3-Methylcrotonyl-CoA. 3-Hydroxyisovaleryl-CoA <=> 3-Methylcrotonyl-CoA + H2O (R04137, EC 4.2.1.17). Catalysed by 3-hydroxyacyl-CoA dehydrogenase / enoyl-CoA hydratase / 3-hydroxybutyryl-CoA epimerase: HYN46_08670; 3-hydroxyacyl-CoA dehydrogenase / enoyl-CoA hydratase / 3-hydroxybutyryl-CoA epimerase / enoyl-CoA isomerase: HYN46_16435.
- 2-Aminoethylphosphonate <=> Phosphonoacetaldehyde. 2-Aminoethylphosphonate + Pyruvate <=> Phosphonoacetaldehyde + L-Alanine (R04152, EC 2.6.1.37). Catalysed by 2-aminoethylphosphonate-pyruvate transaminase: phnW (HYN46_07200).
- (2S,3S)-3-Hydroxy-2-methylbutanoyl-CoA <=> 2-Methylacetoacetyl-CoA. (2S,3S)-3-Hydroxy-2-methylbutanoyl-CoA + NAD+ <=> 2-Methylacetoacetyl-CoA + NADH + H+ (R04203, EC 1.1.1.35). Catalysed by 3-hydroxyacyl-CoA dehydrogenase / enoyl-CoA hydratase / 3-hydroxybutyryl-CoA epimerase: HYN46_08670; 3-hydroxyacyl-CoA dehydrogenase / enoyl-CoA hydratase / 3-hydroxybutyryl-CoA epimerase / enoyl-CoA isomerase: HYN46_16435.
- (2S,3S)-3-Hydroxy-2-methylbutanoyl-CoA <=> 2-Methylbut-2-enoyl-CoA. (2S,3S)-3-Hydroxy-2-methylbutanoyl-CoA <=> 2-Methylbut-2-enoyl-CoA + H2O (R04204, EC 4.2.1.17). Catalysed by 3-hydroxyacyl-CoA dehydrogenase / enoyl-CoA hydratase / 3-hydroxybutyryl-CoA epimerase: HYN46_08670; 3-hydroxyacyl-CoA dehydrogenase / enoyl-CoA hydratase / 3-hydroxybutyryl-CoA epimerase / enoyl-CoA isomerase: HYN46_16435.
- 2-Methylbut-2-enoyl-CoA <=> (S)-2-Methylbutanoyl-CoA. (S)-2-Methylbutanoyl-CoA + Acceptor <=> 2-Methylbut-2-enoyl-CoA + Reduced acceptor (R03172, EC 1.3.8.7). Catalysed by acyl-CoA dehydrogenase: HYN46_04640, HYN46_06085, HYN46_10795.
- O-1-Alk-1-enyl-2-acyl-sn-glycero-3-phosphoethanolamine <=> 1-Alkenyl-2-acylglycerol. O-1-Alk-1-enyl-2-acyl-sn-glycero-3-phosphoethanolamine + H2O <=> 1-Alkenyl-2-acylglycerol + Ethanolamine phosphate (R07381, EC 3.1.4.3). Catalysed by phospholipase C: HYN46_00480, HYN46_03445, HYN46_12795, HYN46_13255, HYN46_13840.
- 5-Hydroxyindoleacetaldehyde <=> 5-Hydroxyindoleacetate. 5-Hydroxyindoleacetaldehyde + NAD+ + H2O <=> 5-Hydroxyindoleacetate + H+ + NADH (R04903, EC 1.2.1.3). Catalysed by aldehyde dehydrogenase (NAD+): HYN46_09855.
- 5-Hydroxykynurenamine <=> 4,6-Dihydroxyquinoline. 5-Hydroxykynurenamine + H2O + Oxygen <=> 4,6-Dihydroxyquinoline + Ammonia + Hydrogen peroxide + H2O (R04908, EC 1.4.3.4). Catalysed by monoamine oxidase: HYN46_05395, HYN46_06955.
- L-Selenocystathionine <=> Selenohomocysteine. L-Selenocystathionine + H2O <=> Selenohomocysteine + Ammonia + Pyruvate (R04941, EC 4.4.1.13). Catalysed by cysteine-S-conjugate beta-lyase: HYN46_04985.
- Selenohomocysteine <=> L-Selenomethionine. Selenohomocysteine + 5-Methyltetrahydropteroyltri-L-glutamate <=> L-Selenomethionine + Tetrahydropteroyltri-L-glutamate (R09365, EC 2.1.1.13, 2.1.1.14). Catalysed by 5-methyltetrahydrofolate--homocysteine methyltransferase: HYN46_04205; 5-methyltetrahydropteroyltriglutamate--homocysteine methyltransferase: HYN46_14655.
- L-Selenomethionine <=> Selenomethionyl-tRNA(Met). ATP + L-Selenomethionine + tRNA(Met) <=> AMP + Diphosphate + Selenomethionyl-tRNA(Met) (R04773, EC 6.1.1.10). Catalysed by methionyl-tRNA synthetase: HYN46_02520.
- 2',3'-Cyclic GMP <=> Guanosine 3'-phosphate. 2',3'-Cyclic GMP + H2O <=> Guanosine 3'-phosphate (R05135, EC 3.1.4.16). Catalysed by 2',3'-cyclic-nucleotide 2'-phosphodiesterase / 3'-nucleotidase: HYN46_02855, HYN46_09730.
- Guanosine 3'-phosphate <=> Guanosine. Guanosine 3'-phosphate + H2O <=> Guanosine + Orthophosphate (R02148, EC 3.1.3.6). Catalysed by 2',3'-cyclic-nucleotide 2'-phosphodiesterase / 3'-nucleotidase: HYN46_02855, HYN46_09730; 5'/3'-nucleotidase: surE.
- trans-3-Chloroacrylic acid <=> trans-3-Chloroallyl aldehyde. trans-3-Chloroallyl aldehyde + H2O <=> trans-3-Chloroacrylic acid + 2 H+ (R05237, EC 1.2.1.3). Catalysed by aldehyde dehydrogenase (NAD+): HYN46_09855.
- trans-3-Chloroallyl aldehyde <=> trans-3-Chloro-2-propene-1-ol. trans-3-Chloro-2-propene-1-ol + NAD+ <=> trans-3-Chloroallyl aldehyde + NADH + H+ (R05233, EC 1.1.1.1). Catalysed by S-(hydroxymethyl)glutathione dehydrogenase / alcohol dehydrogenase: HYN46_01555.
- cis-3-Chloroacrylic acid <=> cis-3-Chloroallyl aldehyde. cis-3-Chloroallyl aldehyde + H2O <=> cis-3-Chloroacrylic acid + 2 H+ (R05238, EC 1.2.1.3). Catalysed by aldehyde dehydrogenase (NAD+): HYN46_09855.
- cis-3-Chloroallyl aldehyde <=> cis-3-Chloro-2-propene-1-ol. cis-3-Chloro-2-propene-1-ol + NAD+ <=> cis-3-Chloroallyl aldehyde + NADH + H+ (R05234, EC 1.1.1.1). Catalysed by S-(hydroxymethyl)glutathione dehydrogenase / alcohol dehydrogenase: HYN46_01555.
- Chloroacetic acid <=> Chloroacetaldehyde. Chloroacetaldehyde + NAD+ + H2O <=> Chloroacetic acid + NADH + H+ (R05286, EC 1.2.1.3). Catalysed by aldehyde dehydrogenase (NAD+): HYN46_09855.
- cis-2-Chloro-4-carboxymethylenebut-2-en-1,4-olide <=> 2-Chloromaleylacetate. cis-2-Chloro-4-carboxymethylenebut-2-en-1,4-olide + H2O <=> 2-Chloromaleylacetate (R05511, EC 3.1.1.45). Catalysed by carboxymethylenebutenolidase: HYN46_05420, HYN46_15550.
- Biuret <=> Urea-1-carboxylate. Biuret + H2O <=> Urea-1-carboxylate + Ammonia (R05563, EC 3.5.1.84). Catalysed by biuret amidohydrolase: HYN46_02920, HYN46_13745, HYN46_13755.
- L-Allothreonine <=> Glycine. L-Allothreonine <=> Glycine + Acetaldehyde (R06171, EC 4.1.2.48). Catalysed by threonine aldolase: HYN46_13850.
- 1-(1-Alkenyl)-sn-glycero-3-phosphoethanolamine <=> O-1-Alk-1-enyl-2-acyl-sn-glycero-3-phosphoethanolamine. O-1-Alk-1-enyl-2-acyl-sn-glycero-3-phosphoethanolamine + H2O <=> 1-(1-Alkenyl)-sn-glycero-3-phosphoethanolamine + Carboxylate (R07379, EC 3.1.1.4). Catalysed by phospholipase A1/A2: HYN46_12480; TAG lipase / steryl ester hydrolase / phospholipase A2 / LPA acyltransferase: HYN46_14580.
- 4-Fluoromuconolactone <=> 2-Maleylacetate. 4-Fluoromuconolactone + H2O <=> 2-Maleylacetate + Hydrofluoric acid (R08121, EC 3.1.1.45). Catalysed by carboxymethylenebutenolidase: HYN46_05420, HYN46_15550.
- Ethanol <=> Acetaldehyde. Ethanol + Ubiquinone <=> Acetaldehyde + Ubiquinol (R09479, EC 1.1.5.5). Catalysed by alcohol dehydrogenase (quinone), cytochrome c subunit: HYN46_07300.
- (S)-2-Aminobutanoate <=> 2-Oxobutanoate. (S)-2-Aminobutanoate + 2-Oxoglutarate <=> 2-Oxobutanoate + L-Glutamate (R10991, EC 2.6.1.42). Catalysed by branched-chain amino acid aminotransferase: HYN46_09790.
- (S)-2-Aminobutanoate <=> gamma-L-Glutamyl-L-2-aminobutyrate. ATP + L-Glutamate + (S)-2-Aminobutanoate <=> ADP + Orthophosphate + gamma-L-Glutamyl-L-2-aminobutyrate (R10993, EC 6.3.2.2). Catalysed by glutamate---cysteine ligase: HYN46_15895.
- gamma-L-Glutamyl-L-2-aminobutyrate <=> Ophthalmate. ATP + gamma-L-Glutamyl-L-2-aminobutyrate + Glycine <=> ADP + Orthophosphate + Ophthalmate (R10994, EC 6.3.2.3). Catalysed by glutathione synthase: HYN46_01000.
- Oxamate <=> Oxalate. Oxamate + H2O <=> Oxalate + Ammonia (R11617, EC 3.5.1.126). Catalysed by oxamate amidohydrolase: HYN46_02915.
- H. pylori KDO2-lipid IVA <=> Stearoyl-KDO2-lipid IVA. Octadecanoyl-[acyl-carrier protein] + H. pylori KDO2-lipid IVA <=> Stearoyl-KDO2-lipid IVA + Acyl-carrier protein (R12193, EC 2.3.1.-). Catalysed by Kdo2-lipid IVA lauroyltransferase/acyltransferase: HYN46_02620, lpxL, HYN46_09745.
- Acyl-[acyl-carrier protein] + Malonyl-[acyl-carrier protein] <=> 3-Oxoacyl-[acyl-carrier protein] + CO2 + Acyl-carrier protein (R02768, EC 2.3.1.41). Catalysed by 3-oxoacyl-[acyl-carrier-protein] synthase I: HYN46_08255.

## Other genes on the map
- petA (HYN46_02275): ubiquinol-cytochrome c reductase iron-sulfur subunit [K00411; EC 7.1.1.8]
- HYN46_02270: cytochrome bc complex cytochrome b subunit [K00412]
- HYN46_02265: cytochrome c1 [K00413]
- HYN46_15220: cytochrome bd-I oxidase subunit CydX [K00424; EC 7.1.1.7]
- HYN46_03725: acyl-CoA desaturase [K00507; EC 1.14.19.1]
- HYN46_16230: F0F1 ATP synthase subunit A [K02108]
- HYN46_16220: F0F1 ATP synthase subunit B [K02109]
- HYN46_16225: F0F1 ATP synthase subunit C [K02110]
- HYN46_16210: F0F1 ATP synthase subunit alpha [K02111; EC 7.1.2.2, 7.2.2.1]
- atpD (HYN46_16200): F0F1 ATP synthase subunit beta [K02112; EC 7.1.2.2, 7.2.2.1]
- HYN46_16215: F0F1 ATP synthase subunit delta [K02113]
- HYN46_16195: F0F1 ATP synthase subunit epsilon [K02114]
- HYN46_16205: F0F1 ATP synthase subunit gamma [K02115]
- HYN46_05565: cytochrome o ubiquinol oxidase subunit III [K02299]
- cyoD (HYN46_05560): cytochrome o ubiquinol oxidase subunit IV [K02300]
- HYN46_09780: O-antigen ligase family protein [K02847; EC 2.4.99.26]
- HYN46_15860: penicillin-binding protein 2 [K03587; EC 3.4.16.4]
- mtgA (HYN46_07875): monofunctional biosynthetic peptidoglycan transglycosylase [K03814; EC 2.4.99.28]
- HYN46_06545: NAD(P)/FAD-dependent oxidoreductase [K03885; EC 1.6.5.9]
- mrcB (HYN46_04765): penicillin-binding protein 1B [K05365; EC 2.4.99.28, 3.4.16.4]
- HYN46_03010: PBP1A family penicillin-binding protein [K05366; EC 2.4.99.28, 3.4.16.4]
- mrdA (HYN46_10185): penicillin-binding protein 2 [K05515; EC 3.4.16.4]
- HYN46_00815: D-alanyl-D-alanine carboxypeptidase [K07258; EC 3.4.16.4]
- HYN46_05270: D-alanyl-D-alanine carboxypeptidase [K07258; EC 3.4.16.4]
- HYN46_08545: D-alanyl-D-alanine carboxypeptidase family protein [K07260; EC 3.4.17.14]
- HYN46_05400: cytochrome c [K08906]
- HYN46_01685: acyl-CoA desaturase [K22769; EC 1.14.19.-]
- HYN46_12785: fatty acid desaturase [K22769; EC 1.14.19.-]
- HYN46_15720: acyl-CoA desaturase [K22769; EC 1.14.19.-]
- HYN46_01690: ferredoxin reductase [K22770]
- HYN46_15725: ferredoxin reductase [K22770]

## Modules complete in this genome
- Valine/isoleucine biosynthesis, pyruvate => valine / 2-oxobutanoate => isoleucine (M00019)
- Serine biosynthesis, glycerate-3P => serine (M00020)
- Cysteine biosynthesis, serine => cysteine (M00021)
- Shikimate pathway, phosphoenolpyruvate + erythrose-4P => chorismate (M00022)
- Tryptophan biosynthesis, chorismate => tryptophan (M00023)
- Tetrahydrofolate biosynthesis, GTP => THF (M00126)
- Histidine biosynthesis, PRPP => histidine (M00026)
- Ornithine biosynthesis, glutamate => ornithine (M00028)
- De novo purine biosynthesis, PRPP + glutamine => IMP (M00048)
- Adenine ribonucleotide biosynthesis, IMP => ADP,ATP (M00049)
- Guanine ribonucleotide biosynthesis, IMP => GDP,GTP (M00050)
- Pyrimidine ribonucleotide biosynthesis, UMP => UDP/UTP,CDP/CTP (M00052)
- Polyamine biosynthesis, arginine => ornithine => putrescine (M00134)
- Deoxyribonucleotide biosynthesis, ADP/GDP/CDP/UDP => dATP/dGTP/dCTP/dUTP (M00053)
- beta-Oxidation, acyl-CoA synthesis (M00086)
- CMP-KDO biosynthesis, ribulose-5P => CMP-KDO (M00063)
- Cytochrome bd ubiquinol oxidase (M00153)
- NADH:quinone oxidoreductase, prokaryotes (M00144)
- Succinate dehydrogenase, prokaryotes (M00149)
- Citrate cycle, first carbon oxidation, oxaloacetate => 2-oxoglutarate (M00010)
- Citrate cycle, second carbon oxidation, 2-oxoglutarate => oxaloacetate (M00011)
- Glyoxylate cycle (M00012)
- Gluconeogenesis, oxaloacetate => fructose-6P (M00003)
- PRPP biosynthesis, ribose-5P => PRPP (M00005)
- NAD biosynthesis, aspartate => quinolinate => NAD (M00115)
- Glutathione biosynthesis, glutamate => glutathione (M00118)
- Pantothenate biosynthesis, valine/L-aspartate => pantothenate (M00119)
- Pentose phosphate pathway, non-oxidative phase, fructose-6P => ribose-5P (M00007)
- Citrate cycle (TCA cycle, Krebs cycle) (M00009)
- Proline biosynthesis, glutamate => proline (M00015)
- Lysine biosynthesis, succinyl-DAP pathway, aspartate => lysine (M00016)
- Threonine biosynthesis, aspartate => homoserine => threonine (M00018)
- Coenzyme A biosynthesis, pantothenate => CoA (M00120)
- Heme biosynthesis, plants and bacteria, glutamate => heme (M00121)
- Biotin biosynthesis, pimeloyl-ACP/CoA => biotin (M00123)
- Cytochrome bc1 complex respiratory unit (M00151)
- Cytochrome o ubiquinol oxidase (M00417)
- Isoleucine biosynthesis, threonine => 2-oxobutanoate => isoleucine (M00570)
- F-type ATPase, prokaryotes and chloroplasts (M00157)
- Phosphate acetyltransferase-acetate kinase pathway, acetyl-CoA => acetate (M00579)
- Leucine biosynthesis, 2-oxoisovalerate => 2-oxoisocaproate (M00432)
- Fatty acid biosynthesis, elongation (M00083)
- CAM (Crassulacean acid metabolism), dark (M00168)
- Pyruvate oxidation, pyruvate => acetyl-CoA (M00307)
- beta-Oxidation (M00087)
- Phosphatidylethanolamine (PE) biosynthesis, PA => PS => PE (M00093)
- Arginine biosynthesis, ornithine => arginine (M00844)
- Siroheme biosynthesis, glutamyl-tRNA => siroheme (M00846)
- dTDP-L-Rha biosynthesis, Glc-1P => dTDP-L-Rha (M00793)
- Lipoic acid biosynthesis, plants and bacteria, octanoyl-ACP => dihydrolipoyl-E2/H (M00881)
- Molybdenum cofactor biosynthesis, GTP => molybdenum cofactor (M00880)
- Pyrimidine deoxyribonucleotide biosynthesis, UDP => dTTP (M00938)
- Proline degradation, proline => glutamate (M00970)
- Guanine ribonucleotide degradation, GMP => Urate (M00959)
- UDP-GlcNAc biosynthesis, prokaryotes, Fru-6P => UDP-GlcNAc (M00909)
- Adenine ribonucleotide degradation, AMP => Urate (M00958)
- UDP-MurNAc biosynthesis, Fru-6P => UDP-MurNAc (M00995)
- PreQ1 biosynthesis, GTP => 7-Aminomethyl-7-deazaguanine (M00988)
- UDP-MurNAc biosynthesis, anhMurNAc => UDP-MurNAc (M00996)
- Methylcitrate cycle (M00982)
- GDP-Man biosynthesis, Fru-6P => GDP-Man (M01000)
- GDP-6-deoxy-Tal biosynthesis, GDP-Man => GDP-6-deoxy-Tal (M01019)

## Related pathways
- Glycolysis / Gluconeogenesis; Citrate cycle (TCA cycle); Pentose phosphate pathway; Pentose and glucuronate interconversions; Fructose and mannose metabolism; Galactose metabolism; Ascorbate and aldarate metabolism; Fatty acid biosynthesis; Fatty acid degradation; Mycolic acid biosynthesis; Ubiquinone and other terpenoid-quinone biosynthesis; Oxidative phosphorylation; Arginine biosynthesis; Purine metabolism; Pyrimidine metabolism; Alanine, aspartate and glutamate metabolism; Glycine, serine and threonine metabolism; Monobactam biosynthesis; Cysteine and methionine metabolism; Valine, leucine and isoleucine degradation; Valine, leucine and isoleucine biosynthesis; Lysine biosynthesis; Lysine degradation; Arginine and proline metabolism; Carbapenem biosynthesis; Histidine metabolism; Tyrosine metabolism; Phenylalanine metabolism; Chlorocyclohexane and chlorobenzene degradation; Benzoate degradation; Fluorobenzoate degradation; Tryptophan metabolism; Phenylalanine, tyrosine and tryptophan biosynthesis; Novobiocin biosynthesis; Phenazine biosynthesis; beta-Alanine metabolism; Taurine and hypotaurine metabolism; Phosphonate and phosphinate metabolism; Selenocompound metabolism; Cyanoamino acid metabolism; D-Amino acid metabolism; Glutathione metabolism; Starch and sucrose metabolism; Amino sugar and nucleotide sugar metabolism; Streptomycin biosynthesis; Polyketide sugar unit biosynthesis; Acarbose and validamycin biosynthesis; Lipopolysaccharide biosynthesis; O-Antigen nucleotide sugar biosynthesis; Exopolysaccharide biosynthesis; Peptidoglycan biosynthesis; Teichoic acid biosynthesis; Glycerolipid metabolism; Inositol phosphate metabolism; Glycerophospholipid metabolism; Ether lipid metabolism; alpha-Linolenic acid metabolism; Pyruvate metabolism; Dioxin degradation; Xylene degradation; Toluene degradation; Chloroalkane and chloroalkene degradation; Naphthalene degradation; Aminobenzoate degradation; Glyoxylate and dicarboxylate metabolism; Propanoate metabolism; Styrene degradation; Butanoate metabolism; C5-Branched dibasic acid metabolism; One carbon pool by folate; Methane metabolism; Carbon fixation by Calvin cycle; Other carbon fixation pathways; Thiamine metabolism; Riboflavin metabolism; Vitamin B6 metabolism; Nicotinate and nicotinamide metabolism; Pantothenate and CoA biosynthesis; Biotin metabolism; Lipoic acid metabolism; Folate biosynthesis; Atrazine degradation; Porphyrin metabolism; Terpenoid backbone biosynthesis; Limonene degradation; Pinene, camphor and geraniol degradation; Nitrogen metabolism; Sulfur metabolism; Caprolactam degradation; Biosynthesis of various plant secondary metabolites; Biosynthesis of unsaturated fatty acids; Biosynthesis of type II polyketide products
